# Non-homologous end-joining - Pseudomonas sp. Stari2
KEGG pathway psdt03450
Organism: Pseudomonas sp. Stari2 (Prokaryotes > Bacteria > other Gammaproteobacteria > Pseudomonas)
Derived from the reference map by orthology, which does not show that the pathway is active here.
Only part of this genome's gene assignments is listed here.
Class: Genetic Information Processing > Replication and repair

Nonhomologous end joining (NHEJ) eliminates DNA double-strand breaks (DSBs) by direct ligation. NHEJ involves binding of the KU heterodimer to double-stranded DNA ends, recruitment of DNA-PKcs (MRX complex in yeast), processing of ends, and recruitment of the DNA ligase IV (LIG4)-XRCC4 complex, which brings about ligation. A recent study shows that bacteria accomplish NHEJ using just two proteins (Ku and DNA ligase), whereas eukaryotes require many factors. NHEJ repairs DSBs at all stages of the cell cycle, bringing about the ligation of two DNA DSBs without the need for sequence homology, and so is error-prone.

Genes:
* ligD (NH234_12200): bifunctional non-homologous end joining protein LigD [K01971; EC 6.5.1.1]
